Cardiolipin Biosynthesis CL(i-14:0/i-16:0/i-16:0/i-13:0) (SMP0063142, PW064101)

Organism: Homo sapiens
Category: Disease

Description
Cardiolipin (CL) is an important component of the inner mitochondrial membrane where it constitutes about 20% of the total lipid composition. It is essential for the optimal function of numerous enzymes that are involved in mitochondrial energy metabolism. (Wikipedia) Cardiolipin biosynthesis occurs mainly in the mitochondria, but there also exists an alternative synthesis route for CDP-diacylglycerol that takes place in the endoplasmic reticulum. This second route may supplement this pathway. All membrane-localized enzymes are coloured dark green in the image. First, dihydroxyacetone phosphate (or glycerone phosphate) from glycolysis is used by the cytosolic enzyme glycerol-3-phosphate dehydrogenase [NAD(+)] to synthesize sn-glycerol 3-phosphate. Second, the mitochondrial outer membrane enzyme glycerol-3-phosphate acyltransferase esterifies an acyl-group to the sn-1 position of sn-glycerol 3-phosphate to form 1-acyl-sn-glycerol 3-phosphate (lysophosphatidic acid or LPA). Third, the enzyme 1-acyl-sn-glycerol-3-phosphate acyltransferase converts LPA into phosphatidic acid (PA or 1,2-diacyl-sn-glycerol 3-phosphate) by esterifying an acyl-group to the sn-2 position of the glycerol backbone. PA is then transferred to the inner mitochondrial membrane to continue cardiolipin synthesis. Fourth, magnesium-dependent phosphatidate cytidylyltransferase catalyzes the conversion of PA into CDP-diacylglycerol. Fifth, CDP-diacylglycerol--glycerol-3-phosphate 3-phosphatidyltransferase synthesizes phosphatidylglycerophosphate (PGP). Sixth, phosphatidylglycerophosphatase and protein-tyrosine phosphatase dephosphorylates PGP to form phosphatidylglycerol (PG). Last, cardiolipin synthase catalyzes the synthesis of cardiolipin by transferring a phosphatidyl group from a second CDP-diacylglycerol to PG. It requires a divalent metal cation cofactor. Newly synthesized cardiolipins undergo remodeling, a process carried out by the enzyme tafazzin. A mutated tafazzin gene disrupts this post-synthetic remodeling and causes Barth syndrome (BTHS), an X-linked human disease (PMID: 16973164). BTHS patients seem to lack acyl specificity and consequently, many potential cardiolipin species can exist (PMID: 16226238).

Reactions and transport
1. NADH + Dihydroxyacetone phosphate + Hydrogen Ion => NAD + Glycerol 3-phosphate; enzyme: Glycerol-3-phosphate dehydrogenase [NAD(+)], cytoplasmic (GPD1)
2. Isotetradecanoyl-CoA + Glycerol 3-phosphate => Coenzyme A + LPA(i-14:0/0:0); enzyme: Glycerol-3-phosphate acyltransferase 1, mitochondrial (GPAM)
3. LPA(i-14:0/0:0) + Isohexadecanoyl-CoA => Coenzyme A + PA(i-14:0/i-16:0); enzyme: 1-acyl-sn-glycerol-3-phosphate acyltransferase epsilon (AGPAT5)
4. Cytidine triphosphate + PA(i-14:0/i-16:0) => CDP-DG(i-14:0/i-16:0) + Pyrophosphate; enzyme: Phosphatidate cytidylyltransferase 2 (CDS2); EC 2.7.7.41
5. CDP-DG(i-14:0/i-16:0) + Glycerol 3-phosphate => Cytidine monophosphate + PGP(i-14:0/i-16:0); enzyme: CDP-diacylglycerol--glycerol-3-phosphate 3-phosphatidyltransferase, mitochondrial (PGS1); EC 2.7.8.5
6. Water + PGP(i-14:0/i-16:0) => PG(i-14:0/i-16:0) + Phosphate; enzyme: Phosphatidylglycerophosphatase and protein-tyrosine phosphatase 1 (PTPMT1)
7. CDP-DG(i-16:0/i-13:0) + PG(i-14:0/i-16:0) => Cytidine monophosphate + CL(i-14:0/i-16:0/i-16:0/i-13:0); enzyme: Cardiolipin synthase (CRLS1)

Linked pathways
Glycolysis via Dihydroxyacetone phosphate

Proteins
Phosphatidate cytidylyltransferase 2 (CDS2, O95674); Cardiolipin synthase (CRLS1, Q9UJA2); CDP-diacylglycerol--glycerol-3-phosphate 3-phosphatidyltransferase, mitochondrial (PGS1, Q32NB8); Glycerol-3-phosphate acyltransferase 1, mitochondrial (GPAM, Q9HCL2); Glycerol-3-phosphate dehydrogenase [NAD(+)], cytoplasmic (GPD1, P21695); Phosphatidylglycerophosphatase and protein-tyrosine phosphatase 1 (PTPMT1, Q8WUK0); 1-acyl-sn-glycerol-3-phosphate acyltransferase epsilon (AGPAT5, Q9NUQ2)

Metabolites
CDP-DG(i-14:0/i-16:0); CDP-DG(i-16:0/i-13:0); CL(i-14:0/i-16:0/i-16:0/i-13:0); Coenzyme A; Cytidine monophosphate; Cytidine triphosphate; Dihydroxyacetone phosphate; Glycerol 3-phosphate; Hydrogen Ion; Isohexadecanoyl-CoA; Isotetradecanoyl-CoA; LPA(i-14:0/0:0); NAD; NADH; PA(i-14:0/i-16:0); PG(i-14:0/i-16:0); PGP(i-14:0/i-16:0); Phosphate; Pyrophosphate; Water

References
PMID 16678169, PMID 21173190, PMID 22409430, PMID 18238778, PMID 16460752, PMID 24549054, PMID 7772607, PMID 14702039, PMID 17974005